Beta-alanine metabolism in Staphylococcus aureus subsp aureus ATCC 51811
Subsystem of AGORA2 Staphylococcus aureus subsp aureus ATCC 51811, a genome-scale metabolic model of Staphylococcus aureus subsp aureus ATCC 51811, version 2.01. It holds 4 reactions and 3 genes.

1. Aminobutyraldehyde Dehydrogenase (ABUTD), EC 1.2.1.-, 1.2.1.19, 1.2.1.3
   4-Aminobutanal + H2O + NAD+ => 4-Aminobutanoate + 2 H+ + NADH  (cytosol)
   Genes: HMPREF0782_RS16040 or HMPREF0782_RS15425
   Rhea 19108; KEGG R02549; MetaNetX MNXR95191

2. 4-Aminobutyraldehyde:nad[c]+ oxidoreductase (ABUTR), EC 1.2.1.3
   4-Aminobutanal + H2O + NADP+ <=> 4-Aminobutanoate + 2 H+ + NADPH  (cytosol)
   Genes: HMPREF0782_RS16040 or HMPREF0782_RS15425
   MetaNetX MNXR14923

3. Aspartate 1-Decarboxylase (ASP1DC), EC 4.1.1.11, 4.1.1.15
   L-aspartate + H+ => beta-alanine + CO2  (cytosol)
   Genes: 762962.3.1908.peg
   Rhea 19500; KEGG R00489; MetaNetX MNXR96077

4. Beta-Aminopropion Aldehyde:NAD+ Oxidoreductase (BAMPPALDOX)
   beta-Aminopropion aldehyde + H2O + NAD+ => beta-alanine + 2 H+ + NADH  (cytosol)
   Genes: HMPREF0782_RS16040 or HMPREF0782_RS15425
   MetaNetX MNXR95891

Genes: HMPREF0782_RS16040, HMPREF0782_RS15425, 762962.3.1908.peg